KBase model GCF_000165905.1: Citrate cycle (TCA cycle)
Organism: Bifidobacterium bifidum PRL2010
6 reactions and 5 genes.
The model file names no subsystems; reactions are grouped by the subsystem or pathway that their identifiers have in BiGG, VMH, KEGG or MetaCyc, so a group may be only a fragment of its pathway.

1. Succinate:CoA ligase (ADP-forming), EC 6.2.1.5
   ATP + CoA + Succinate <-> ADP + Phosphate + Succinyl-CoA  (cytosol)
   Genes: BBPR_1008 and BBPR_1009

2. Isocitrate:NADP+ oxidoreductase (decarboxylating), EC 1.1.1.42
   NADP + Isocitrate <-> NADPH + H+ + Oxalosuccinate  (cytosol)
   Genes: BBPR_1073

3. oxalosuccinate carboxy-lyase (2-oxoglutarate-forming), EC 1.1.1.42, 4.1.1.-
   H+ + Oxalosuccinate -> CO2 + 2-Oxoglutarate  (cytosol)
   Genes: BBPR_1073

4. isocitrate hydro-lyase (cis-aconitate-forming), EC 4.2.1.3
   Isocitrate <-> H2O + cis-Aconitate  (cytosol)
   Genes: BBPR_0620

5. citrate hydro-lyase (cis-aconitate-forming), EC 4.2.1.3, 4.2.1.4
   Citrate <-> H2O + cis-Aconitate  (cytosol)
   Genes: BBPR_0620

6. acetyl-CoA:oxaloacetate C-acetyltransferase (thioester-hydrolysing), EC 2.3.3.1, 2.3.3.16, 2.3.3.3
   H2O + Acetyl-CoA + Oxaloacetate -> CoA + H+ + Citrate  (cytosol)
   Genes: BBPR_1376

Genes: BBPR_1073, BBPR_1008, BBPR_1009, BBPR_0620, BBPR_1376